Pathway: Folate transport and metabolism - Stenotrophomonas sp. SBJS02
KEGG pathway stej04981
Organism: Stenotrophomonas sp. SBJS02 (Prokaryotes > Bacteria > other Gammaproteobacteria > Stenotrophomonas)
Projected from a reference pathway through KEGG orthologs, so not all of it need apply to this organism.
Class: Organismal Systems > Digestive system

Genes:
* FQS62_018160: 5-formyltetrahydrofolate cyclo-ligase [K01934; EC 6.3.3.2]
* FQS62_003625: dihydrofolate reductase [K00287; EC 1.5.1.3]
* FQS62_003125: serine hydroxymethyltransferase [K00600; EC 2.1.2.1]
* FQS62_003615: thymidylate synthase [K00560; EC 2.1.1.45]
* FQS62_014665: homocysteine S-methyltransferase family protein [K00548; EC 2.1.1.13]
